Path2Models BMID000000142167: Streptomycin biosynthesis
Organism: Crinalium epipsammum PCC 9333
6 reactions and 12 genes.
The model assigns no subsystems; reactions are grouped by the KEGG pathway of their KEGG reaction, so a group may be only a fragment of its pathway. Arrows are two-way because the pipeline did not curate directions.

1. ATP:D-glucose 6-phosphotransferase (MNXR2720_i), EC 2.7.1.1, 2.7.1.2
   H(+) + beta-D-glucose 6-phosphate(2-) + ADP <=> ATP + D-glucopyranose  (intracellular)
   Genes: Cri9333_3389 or Cri9333_3715

2. 1D-myo-Inositol 3-phosphate phosphohydrolase (MNXR3546_i), EC 3.1.3.25
   H2O + 1D-myo-inositol 3-phosphate(2-) <=> myo-inositol + phosphate  (intracellular)
   Genes: Cri9333_2351 or Cri9333_4032

3. dTDP-6-deoxy-L-talose:NADP+ 4-oxidoreductase (MNXR19172_i), EC 1.1.1.133, 1.1.1.134
   H(+) + dTDP-4-dehydro-6-deoxy-L-mannose(2-) + NADPH <=> NADP(+) + dTDP-6-deoxy-beta-L-mannose  (intracellular)
   Genes: Cri9333_1789 or Cri9333_3539 or Cri9333_4322

4. dTDP-4-dehydro-6-deoxy-D-glucose 3,5-epimerase (MNXR20325_i), EC 5.1.3.13
   dTDP-4-dehydro-6-deoxy-L-mannose(2-) <=> dTDP-4-dehydro-6-deoxy-alpha-D-glucose  (intracellular)
   Genes: Cri9333_1788 or Cri9333_3401

5. dTDPglucose 4,6-hydro-lyase (MNXR5009_i), EC 4.2.1.46
   H2O + dTDP-4-dehydro-6-deoxy-alpha-D-glucose <=> dTDP-alpha-D-glucose  (intracellular)
   Genes: Cri9333_0989 or Cri9333_3969

6. dTTP:alpha-D-glucose-1-phosphate thymidylyltransferase (MNXR31449_i), EC 2.7.7.24, 2.7.7.33
   H(+) + diphosphate(3-) + dTDP-alpha-D-glucose <=> H(+) + dTTP(3-) + alpha-D-glucose 1-phosphate(2-)  (intracellular)
   Genes: Cri9333_3487

Genes: Cri9333_3389, Cri9333_3715, Cri9333_2351, Cri9333_4032, Cri9333_1789, Cri9333_3539, Cri9333_4322, Cri9333_1788, Cri9333_3401, Cri9333_0989, Cri9333_3969, Cri9333_3487